Omega-3 fatty acid metabolism in Homo sapiens
Subsystem of blankName (saracardoso/Metabolic_Models), a genome-scale metabolic model of Homo sapiens. It holds 75 reactions and 53 genes.

1. MAR02472, EC 1.14.19.-
   H+ + linolenoyl-CoA + NADPH + O2 -> (6Z,9Z,12Z,15Z)-octadecatetraenoyl-CoA + 2 H2O + NADP+  (cytosol)
   Genes: FADS2 or FADS1 or FADS3 Closed in the default model.

2. MAR02475, EC 2.3.1.199
   (6Z,9Z,12Z,15Z)-octadecatetraenoyl-CoA + H+ + malonyl-CoA -> 3-keto-eicosa-8,11,14,17-all-cis-tetraenoyl-CoA + CO2 + CoA  (cytosol)
   Genes: ELOVL5 or ELOVL1 or ELOVL4 or ELOVL3 or ELOVL7 or ELOVL6 or ELOVL2
   Evidence: PMID 10970790, 10970790

3. MAR02478, EC 1.1.1.330
   3-keto-eicosa-8,11,14,17-all-cis-tetraenoyl-CoA + H+ + NADPH -> 3(S)-hydroxy-all-cis-8,11,14,17-eicosatetraenoyl-CoA + NADP+  (cytosol)
   Genes: HSD17B12
   Evidence: PMID 10970790, 10970790

4. MAR02480, EC 4.2.1.134
   3(S)-hydroxy-all-cis-8,11,14,17-eicosatetraenoyl-CoA -> eicosa-(2E,8Z,11Z,14Z,17Z)-pentaenoyl-CoA + H2O  (cytosol)
   Genes: HACD3 or HIGD2A or HACD1 or HACD4 or HACD2
   Evidence: PMID 10970790, 10970790

5. MAR02482, EC 1.3.1.93
   eicosa-(2E,8Z,11Z,14Z,17Z)-pentaenoyl-CoA + H+ + NADPH -> (8Z,11Z,14Z,17Z)-eicosatetraenoyl-CoA + NADP+  (cytosol)
   Genes: TECR or TECRL
   Evidence: PMID 10970790, 10970790

6. MAR02484, EC 1.14.19.-
   (8Z,11Z,14Z,17Z)-eicosatetraenoyl-CoA + H+ + NADPH + O2 -> (5Z,8Z,11Z,14Z,17Z)-eicosapentaenoyl-CoA + 2 H2O + NADP+  (cytosol)
   Genes: FADS2 or FADS1 or FADS3 Closed in the default model.

7. MAR02486, EC 2.3.1.199
   (5Z,8Z,11Z,14Z,17Z)-eicosapentaenoyl-CoA + H+ + malonyl-CoA -> 3-oxo-docosa-7,10,13,16,19-all-cis-pentaenoyl-CoA + CO2 + CoA  (cytosol)
   Genes: ELOVL5 or ELOVL1 or ELOVL4 or ELOVL3 or ELOVL7 or ELOVL6 or ELOVL2
   Evidence: PMID 10970790, 10970790

8. MAR02489, EC 1.1.1.330
   3-oxo-docosa-7,10,13,16,19-all-cis-pentaenoyl-CoA + H+ + NADPH -> 3(S)-hydroxy-docosa-7,10,13,16,19-all-cis-pentaenoyl-CoA + NADP+  (cytosol)
   Genes: HSD17B12
   Evidence: PMID 10970790, 10970790

9. MAR02491, EC 4.2.1.134
   3(S)-hydroxy-docosa-7,10,13,16,19-all-cis-pentaenoyl-CoA -> 2-trans-7,10,13,16,19-all-cis-docosahexaenoyl-CoA + H2O  (cytosol)
   Genes: HACD3 or HIGD2A or HACD1 or HACD4 or HACD2
   Evidence: PMID 10970790, 10970790

10. MAR02493, EC 1.3.1.93
   2-trans-7,10,13,16,19-all-cis-docosahexaenoyl-CoA + H+ + NADPH -> (7Z,10Z,13Z,16Z,19Z)-docosapentaenoyl-CoA + NADP+  (cytosol)
   Genes: TECR or TECRL
   Evidence: PMID 10970790, 10970790

11. MAR02495
   (7Z,10Z,13Z,16Z,19Z)-docosapentaenoyl-CoA + H+ + NADPH + O2 -> (4Z,7Z,10Z,13Z,16Z,19Z)-docosahexaenoyl-CoA + 2 H2O + NADP+  (cytosol)

12. MAR02497, EC 2.3.1.199
   (7Z,10Z,13Z,16Z,19Z)-docosapentaenoyl-CoA + H+ + malonyl-CoA -> 3-oxo-tetracosa-9,12,15,18,21-all-cis-pentaenoyl-CoA + CO2 + CoA  (cytosol)
   Genes: ELOVL5 or ELOVL1 or ELOVL4 or ELOVL3 or ELOVL7 or ELOVL6 or ELOVL2
   Evidence: PMID 10970790, 10970790

13. MAR02499, EC 1.1.1.330
   3-oxo-tetracosa-9,12,15,18,21-all-cis-pentaenoyl-CoA + H+ + NADPH -> 3(S)-hydroxy-tetracosa-9,12,15,18,21-all-cis-pentaenoyl-CoA + NADP+  (cytosol)
   Genes: HSD17B12
   Evidence: PMID 10970790, 10970790

14. MAR02501, EC 4.2.1.134
   3(S)-hydroxy-tetracosa-9,12,15,18,21-all-cis-pentaenoyl-CoA -> 2-trans-9,12,15,18,21-all-cis-tetracosahexaenoyl-CoA + H2O  (cytosol)
   Genes: HACD3 or HIGD2A or HACD1 or HACD4 or HACD2
   Evidence: PMID 10970790, 10970790

15. MAR02503, EC 1.3.1.93
   2-trans-9,12,15,18,21-all-cis-tetracosahexaenoyl-CoA + H+ + NADPH -> (9Z,12Z,15Z,18Z,21Z)-tetracosapentaenoyl-CoA + NADP+  (cytosol)
   Genes: TECR or TECRL
   Evidence: PMID 10970790, 10970790

16. MAR02505, EC 1.14.19.3
   (9Z,12Z,15Z,18Z,21Z)-tetracosapentaenoyl-CoA + H+ + NADH + O2 -> (6Z,9Z,12Z,15Z,18Z,21Z)-tetracosahexaenoyl-CoA + 2 H2O + NAD+  (cytosol)
   Genes: FADS2 or FADS1 or FADS3

17. MAR02515, EC 2.3.1.199
   (8Z,11Z,14Z,17Z)-eicosatetraenoyl-CoA + H+ + malonyl-CoA -> 3-oxo-docosa-10,13,16,19-all-cis-tetraenoyl-CoA + CO2 + CoA  (cytosol)
   Genes: ELOVL5 or ELOVL1 or ELOVL4 or ELOVL3 or ELOVL7 or ELOVL6 or ELOVL2
   Evidence: PMID 10970790, 10970790

18. MAR02516, EC 1.1.1.330
   3-oxo-docosa-10,13,16,19-all-cis-tetraenoyl-CoA + H+ + NADPH -> 3(S)-hydroxy-docosa-10,13,16,19-all-cis-tetraenoyl-CoA + NADP+  (cytosol)
   Genes: HSD17B12
   Evidence: PMID 10970790, 10970790

19. MAR02518, EC 4.2.1.134
   3(S)-hydroxy-docosa-10,13,16,19-all-cis-tetraenoyl-CoA -> H2O + trans,cis,cis,cis,cis-2,10,13,16,19-docosapentaenoyl-CoA  (cytosol)
   Genes: HACD3 or HIGD2A or HACD1 or HACD4 or HACD2
   Evidence: PMID 10970790, 10970790

20. MAR02520, EC 1.3.1.93
   H+ + NADPH + trans,cis,cis,cis,cis-2,10,13,16,19-docosapentaenoyl-CoA -> 10,13,16,19-docosatetraenoyl-CoA + NADP+  (cytosol)
   Genes: TECR or TECRL
   Evidence: PMID 10970790, 10970790

21. MAR02522, EC 2.3.1.199
   10,13,16,19-docosatetraenoyl-CoA + H+ + malonyl-CoA -> 3-oxo-tetracosa-12,15,18,21-all-cis-tetraenoyl-CoA + CO2 + CoA  (cytosol)
   Genes: ELOVL5 or ELOVL1 or ELOVL4 or ELOVL3 or ELOVL7 or ELOVL6 or ELOVL2
   Evidence: PMID 10970790, 10970790 Closed in the default model.

22. MAR02524, EC 1.1.1.330
   3-oxo-tetracosa-12,15,18,21-all-cis-tetraenoyl-CoA + H+ + NADPH -> 3(S)-hydroxy-tetracosa-12,15,18,21-all-cis-tetraenoyl-CoA + NADP+  (cytosol)
   Genes: HSD17B12
   Evidence: PMID 10970790, 10970790 Closed in the default model.

23. MAR02526, EC 4.2.1.134
   3(S)-hydroxy-tetracosa-12,15,18,21-all-cis-tetraenoyl-CoA -> H2O + trans,cis,cis,cis,cis-2,12,15,18,21-tetracosapentaenoyl-CoA  (cytosol)
   Genes: HACD3 or HIGD2A or HACD1 or HACD4 or HACD2
   Evidence: PMID 10970790, 10970790

24. MAR02528, EC 1.3.1.93
   H+ + NADPH + trans,cis,cis,cis,cis-2,12,15,18,21-tetracosapentaenoyl-CoA -> 12,15,18,21-tetracosatetraenoyl-CoA + NADP+  (cytosol)
   Genes: TECR or TECRL
   Evidence: PMID 10970790, 10970790

25. MAR02510, EC 1.3.3.6
   (6Z,9Z,12Z,15Z,18Z,21Z)-tetracosahexaenoyl-CoA + O2 -> delta2-THA-CoA + H2O2  (peroxisome)
   Genes: ACOX3 or ACOX1
   Evidence: PMID 11734209, 11734209 Closed in the default model.

26. MAR02511, EC 4.2.1.17
   delta2-THA-CoA + H2O -> 3-hydroxy-THA-CoA  (peroxisome)
   Genes: HADHA and EHHADH and ECI1 and ECI2
   Evidence: PMID 11734209, 11734209 Closed in the default model.

27. MAR02512, EC 1.1.1.35, 1.1.1.211
   3-hydroxy-THA-CoA + NAD+ -> 3-keto-THA-CoA + H+ + NADH  (peroxisome)
   Genes: ACAA1 and EHHADH and HSD17B4
   Evidence: PMID 11734209, 11734209 Closed in the default model.

28. MAR02513, EC 2.3.1.16
   3-keto-THA-CoA + CoA -> (4Z,7Z,10Z,13Z,16Z,19Z)-docosahexaenoyl-CoA + acetyl-CoA  (peroxisome)
   Genes: ACAA1 and MYO5B
   Evidence: PMID 11734209, 11734209 Closed in the default model.

29. MAR02530, EC 2.3.1.199
   H+ + linolenoyl-CoA + malonyl-CoA -> 3-oxoeicosa-cis,cis,cis-11,14,17-trienoyl-CoA + CO2 + CoA  (cytosol)
   Genes: ELOVL5 or ELOVL1 or ELOVL4 or ELOVL3 or ELOVL7 or ELOVL6 or ELOVL2
   Evidence: PMID 10970790, 10970790

30. MAR02533, EC 1.1.1.330
   3-oxoeicosa-cis,cis,cis-11,14,17-trienoyl-CoA + H+ + NADPH -> (3S)-hydroxy-eicosa-cis,cis,cis-11,14,17-trienoyl-CoA + NADP+  (cytosol)
   Genes: HSD17B12
   Evidence: PMID 10970790, 10970790

31. MAR02535, EC 4.2.1.134
   (3S)-hydroxy-eicosa-cis,cis,cis-11,14,17-trienoyl-CoA -> H2O + trans,cis,cis,cis-2,11,14,17-eicosatetraenoyl-CoA  (cytosol)
   Genes: HACD3 or HIGD2A or HACD1 or HACD4 or HACD2
   Evidence: PMID 10970790, 10970790

32. MAR02537, EC 1.3.1.93
   H+ + NADPH + trans,cis,cis,cis-2,11,14,17-eicosatetraenoyl-CoA -> (11Z,14Z,17Z)-eicosatrienoyl-CoA + NADP+  (cytosol)
   Genes: TECR or TECRL
   Evidence: PMID 10970790, 10970790

33. MAR02540, EC 2.3.1.199
   (11Z,14Z,17Z)-eicosatrienoyl-CoA + H+ + malonyl-CoA -> 3-oxo-docosa-13,16,19-all-cis-trienoyl-CoA + CO2 + CoA  (cytosol)
   Genes: ELOVL5 or ELOVL1 or ELOVL4 or ELOVL3 or ELOVL7 or ELOVL6 or ELOVL2
   Evidence: PMID 10970790, 10970790

34. MAR02541, EC 1.1.1.330
   3-oxo-docosa-13,16,19-all-cis-trienoyl-CoA + H+ + NADPH -> 3(S)-hydroxy-docosa-13,16,19-all-cis-trienoyl-CoA + NADP+  (cytosol)
   Genes: HSD17B12
   Evidence: PMID 10970790, 10970790

35. MAR02542, EC 4.2.1.134
   3(S)-hydroxy-docosa-13,16,19-all-cis-trienoyl-CoA -> H2O + trans,cis,cis,cis-2,13,16,19-docosatetraenoyl-CoA  (cytosol)
   Genes: HACD3 or HIGD2A or HACD1 or HACD4 or HACD2
   Evidence: PMID 10970790, 10970790

36. MAR02543, EC 1.3.1.93
   H+ + NADPH + trans,cis,cis,cis-2,13,16,19-docosatetraenoyl-CoA -> 13,16,19-docosatrienoyl-CoA + NADP+  (cytosol)
   Genes: TECR or TECRL
   Evidence: PMID 10970790, 10970790

37. MAR02544, EC 1.13.11.34
   EPA + O2 -> 5(S)-HpEPE  (cytosol)
   Genes: ALOX5
   Evidence: PMID 10617998

38. MAR02545
   5(S)-HEPE + H2O <-> 5(S)-HpEPE + 2 H+  (cytosol)
   Evidence: PMID 6330066

39. MAR02549
   5(S)-HpEPE <-> H2O + leukotriene A5  (cytosol)
   Evidence: PMID 8847485

40. MAR02550
   H2O + leukotriene A5 -> 5,12-dihydroxy-(6E)-LTB5  (cytosol)
   Evidence: PMID 8847485

41. MAR02551, EC 3.3.2.6
   H2O + leukotriene A5 <-> leukotriene B5  (cytosol)
   Genes: LTA4H
   Evidence: PMID 6330066, 6096400

42. MAR02553, EC 1.14.13.30
   H+ + leukotriene B5 + NADPH + O2 -> 20-hydroxy-LTB5 + H2O + NADP+  (cytosol)
   Genes: CYP4F11 or CYP4F22 or CYP4F2 or CYP4F8 or CYP4F3
   Evidence: PMID 8847485

43. MAR02552, EC 4.4.1.20
   GSH + leukotriene A5 <-> leukotriene C5  (cytosol)
   Genes: LTC4S
   Evidence: PMID 6096400, 6330066

44. MAR02556, EC 2.3.2.2
   H2O + leukotriene C5 <-> glutamate + leukotriene D5  (cytosol)
   Genes: GGT5 or GGT1 or GGTLC2 or GGT7 or GGT2P or GGT6 or GGTLC3
   Evidence: PMID 6096400, 6330066

45. MAR02546, EC 1.1.1.184
   5(S)-HEPE + NADP+ <-> 5-oxo-EPE + H+ + NADPH  (cytosol)
   Genes: DHRS4 or CBR1 or CBR3
   Evidence: PMID 8847485

46. MAR02548, EC 1.1.1.184
   5(S)-HEPE + NADP+ <-> 5-oxo-EPE + H+ + NADPH  (peroxisome)
   Genes: DHRS4 or CBR1 or CBR3
   Evidence: PMID 8847485

47. MAR02555, EC 1.14.13.30
   H+ + leukotriene B5 + NADPH + O2 -> 20-hydroxy-LTB5 + H2O + NADP+  (endoplasmic reticulum)
   Genes: CYP4F11 or CYP4F22 or CYP4F2 or CYP4F8 or CYP4F3
   Evidence: PMID 8847485

48. MAR02557, EC 1.14.99.1
   EPA + O2 -> 15(R)-HpEPE  (cytosol)
   Genes: PTGS2 or PTGS1
   Evidence: PMID 11034610

49. MAR02558
   15(R)-HpEPE -> 15(S)-HpEPE  (cytosol) Closed in the default model.

50. MAR02560
   15(R)-HEPE + H2O <-> 15(R)-HpEPE + 2 H+  (cytosol)

51. MAR02559
   15(S)-HEPE + H2O -> 15(S)-HpEPE + 2 H+  (cytosol)
   Evidence: PMID 11034610 Closed in the default model.

52. MAR02561, EC 1.13.11.34
   15(R)-HEPE + O2 -> 5(S),6(S)-epoxy-15(R)-HEPE + H2O  (cytosol)
   Genes: ALOX5

53. MAR02562, EC 3.3.2.9, 3.3.2.10
   5(S),6(S)-epoxy-15(R)-HEPE + H2O -> 15-epi-lipoxin B5  (cytosol)
   Genes: EPHX2 or EPHX1
   Evidence: PMID 11034610

54. MAR02563, EC 3.3.2.9, 3.3.2.10
   5(S),6(S)-epoxy-15(R)-HEPE + H2O -> 15-epi-lipoxin A5  (cytosol)
   Genes: EPHX2 or EPHX1
   Evidence: PMID 11034610

55. MAR02565, EC 1.13.11.34
   EPA + O2 -> 5(S)-HpEPE  (nucleus)
   Genes: ALOX5
   Evidence: PMID 10617998

56. MAR02566, EC 1.14.99.1
   EPA + O2 -> 15(R)-HpEPE  (nucleus)
   Genes: PTGS2 or PTGS1
   Evidence: PMID 11034610

57. MAR02567
   15(R)-HEPE + H2O <-> 15(R)-HpEPE + 2 H+  (nucleus)

58. MAR02568, EC 1.13.11.34
   15(R)-HEPE + O2 -> 5(S),6(S)-epoxy-15(R)-HEPE + H2O  (nucleus)
   Genes: ALOX5
   Evidence: PMID 11034610

59. MAR02570, EC 1.14.99.1
   EPA + O2 -> 15(R)-HpEPE  (endoplasmic reticulum)
   Genes: PTGS2 or PTGS1
   Evidence: PMID 11034610

60. MAR02571
   15(R)-HEPE + H2O <-> 15(R)-HpEPE + 2 H+  (endoplasmic reticulum)

61. MAR02572, EC 1.13.11.34
   15(R)-HEPE + O2 -> 5(S),6(S)-epoxy-15(R)-HEPE + H2O  (endoplasmic reticulum)
   Genes: ALOX5
   Evidence: PMID 11034610

62. MAR02573, EC 3.3.2.9, 3.3.2.10
   5(S),6(S)-epoxy-15(R)-HEPE + H2O -> 15-epi-lipoxin A5  (endoplasmic reticulum)
   Genes: EPHX2 or EPHX1
   Evidence: PMID 11034610

63. MAR02574, EC 3.3.2.9, 3.3.2.10
   5(S),6(S)-epoxy-15(R)-HEPE + H2O -> 15-epi-lipoxin B5  (endoplasmic reticulum)
   Genes: EPHX2 or EPHX1
   Evidence: PMID 11034610

64. MAR02576, EC 1.14.99.1
   EPA + O2 -> 15(R)-HpEPE  (peroxisome)
   Genes: PTGS2 or PTGS1
   Evidence: PMID 11034610

65. MAR02577
   15(R)-HEPE + H2O <-> 15(R)-HpEPE + 2 H+  (peroxisome)

66. MAR02578, EC 1.13.11.34
   15(R)-HEPE + O2 -> 5(S),6(S)-epoxy-15(R)-HEPE + H2O  (peroxisome)
   Genes: ALOX5

67. MAR02579, EC 3.3.2.9, 3.3.2.10
   5(S),6(S)-epoxy-15(R)-HEPE + H2O -> 15-epi-lipoxin A5  (peroxisome)
   Genes: EPHX2 or EPHX1
   Evidence: PMID 11034610

68. MAR02580, EC 3.3.2.9, 3.3.2.10
   5(S),6(S)-epoxy-15(R)-HEPE + H2O -> 15-epi-lipoxin B5  (peroxisome)
   Genes: EPHX2 or EPHX1
   Evidence: PMID 11034610

69. MAR02581, EC 1.14.99.1
   EPA + H+ + NADPH + 2 O2 -> H2O + NADP+ + PGH3  (cytosol)
   Genes: PTGS2 or PTGS1 or TBCB Closed in the default model.

70. MAR02583, EC 5.3.99.3
   PGH3 -> prostaglandin E3  (cytosol)
   Genes: PTGES3 or PTGES2 or PTGES
   Evidence: PMID 12234478 Closed in the default model.

71. MAR02582, EC 1.14.99.1
   EPA + H+ + NADPH + 2 O2 -> H2O + NADP+ + PGH3  (nucleus)
   Genes: PTGS2 or PTGS1 or TBCB Closed in the default model.

72. MAR02584, EC 5.3.99.3
   PGH3 -> prostaglandin E3  (nucleus)
   Genes: PTGES3 or PTGES2 or PTGES
   Evidence: PMID 12234478 Closed in the default model.

73. MAR02586, EC 1.13.11.34
   (18R)-HEPE + O2 -> 5,6-epoxy,(18R)-HEPE + H2O  (cytosol)
   Genes: ALOX5

74. MAR02587
   5,12,18R-TriHEPE <-> 5,6-epoxy,(18R)-HEPE + H2O  (cytosol)
   Evidence: PMID 11034610

75. MAR02588, EC 1.13.11.34
   (18R)-hydroxy-(5Z,8Z,11Z,14Z,16E)-eicosapentaenoic acid + O2 <-> 5,6-epoxy,(18R)-HEPE + H2O  (cytosol)
   Genes: ALOX5
   Evidence: PMID 11034610